Cardiolipin Biosynthesis CL(18:1(9Z)/22:6(4Z,7Z,10Z,13Z,16Z,19Z)/16:1(9Z)/20:5(5Z,8Z,11Z,14Z,17Z)) (SMP0216276)

Organism: Homo sapiens
Category: Metabolite Pathway / Metabolic

Description:
Cardiolipin (CL) is an important component of the inner mitochondrial membrane where it constitutes about 20% of the total lipid composition. It is essential for the optimal function of numerous enzymes that are involved in mitochondrial energy metabolism (Wikipedia). Cardiolipin biosynthesis occurs mainly in the mitochondria, but there also exists an alternative synthesis route for CDP-diacylglycerol that takes place in the endoplasmic reticulum. This second route may supplement this pathway. All membrane-localized enzymes are coloured dark green in the image. First, dihydroxyacetone phosphate (or glycerone phosphate) from glycolysis is used by the cytosolic enzyme glycerol-3-phosphate dehydrogenase [NAD(+)] to synthesize sn-glycerol 3-phosphate. Second, the mitochondrial outer membrane enzyme glycerol-3-phosphate acyltransferase esterifies an acyl-group to the sn-1 position of sn-glycerol 3-phosphate to form 1-acyl-sn-glycerol 3-phosphate (lysophosphatidic acid or LPA). Third, the enzyme 1-acyl-sn-glycerol-3-phosphate acyltransferase converts LPA into phosphatidic acid (PA or 1,2-diacyl-sn-glycerol 3-phosphate) by esterifying an acyl-group to the sn-2 position of the glycerol backbone. PA is then transferred to the inner mitochondrial membrane to continue cardiolipin synthesis. Fourth, magnesium-dependent phosphatidate cytidylyltransferase catalyzes the conversion of PA into CDP-diacylglycerol. Fifth, CDP-diacylglycerol--glycerol-3-phosphate 3-phosphatidyltransferase synthesizes phosphatidylglycerophosphate (PGP). Sixth, phosphatidylglycerophosphatase and protein-tyrosine phosphatase dephosphorylates PGP to form phosphatidylglycerol (PG). Last, cardiolipin synthase catalyzes the synthesis of cardiolipin by transferring a phosphatidyl group from a second CDP-diacylglycerol to PG. It requires a divalent metal cation cofactor.

Proteins:
Glycerol-3-phosphate dehydrogenase [NAD(+)], cytoplasmic (GPD1, P21695); 1-Acyl-sn-glycerol-3-phosphate acyltransferase epsilon (AGPAT5, Q9NUQ2); Phosphatidate cytidylyltransferase 2 (CDS2, O95674); CDP-diacylglycerol--glycerol-3-phosphate 3-phosphatidyltransferase, mitochondrial (PGS1, Q32NB8); Phosphatidylglycerophosphatase and protein-tyrosine phosphatase 1 (PTPMT1, Q8WUK0); Cardiolipin synthase (CRLS1, Q9UJA2); Glycerol-3-phosphate acyltransferase

Genes in the diagram:
GPAM

Metabolites:
CDP-DG(16:1(9Z)/20:5(5Z,8Z,11Z,14Z,17Z)); CDP-DG(18:1(9Z)/22:6(4Z,7Z,10Z,13Z,16Z,19Z)); Coenzyme A; Cytidine monophosphate; Cytidine triphosphate; Dihydroxyacetone phosphate; Docosahexaenoyl-CoA; Glycerol 3-phosphate; Hydrogen Ion; LysoPA(18:1(9Z)/0:0); NAD; NADH; Oleoyl-CoA; PA(18:1(9Z)/22:6(4Z,7Z,10Z,13Z,16Z,19Z)); PG(16:0/16:0); PGP(18:1(9Z)/22:6(4Z,7Z,10Z,13Z,16Z,19Z)); Phosphate; Pyrophosphate; Water

Reactions among these elements:
1. Dihydroxyacetone phosphate + NADH => Glycerol 3-phosphate + NAD; enzyme: Glycerol-3-phosphate dehydrogenase [NAD(+)], cytoplasmic (GPD1)
2. Oleoyl-CoA + Glycerol 3-phosphate => Coenzyme A + LysoPA(18:1(9Z)/0:0); enzyme: Glycerol-3-phosphate acyltransferase (GPAM), glycerol-3-phosphate acyltransferase
3. LysoPA(18:1(9Z)/0:0) + Docosahexaenoyl-CoA => PA(18:1(9Z)/22:6(4Z,7Z,10Z,13Z,16Z,19Z)) + Coenzyme A; enzyme: 1-Acyl-sn-glycerol-3-phosphate acyltransferase epsilon (AGPAT5)
4. Cytidine triphosphate + PA(18:1(9Z)/22:6(4Z,7Z,10Z,13Z,16Z,19Z)) => Pyrophosphate + CDP-DG(18:1(9Z)/22:6(4Z,7Z,10Z,13Z,16Z,19Z)); enzyme: Phosphatidate cytidylyltransferase 2 (CDS2)
5. CDP-DG(18:1(9Z)/22:6(4Z,7Z,10Z,13Z,16Z,19Z)) + Glycerol 3-phosphate => PGP(18:1(9Z)/22:6(4Z,7Z,10Z,13Z,16Z,19Z)) + Cytidine monophosphate; enzyme: CDP-diacylglycerol--glycerol-3-phosphate 3-phosphatidyltransferase, mitochondrial (PGS1)

References:
PMID 16678169, PMID 21173190, PMID 22409430, PMID 18238778, PMID 24549054, PMID 7772607, PMID 14702039, PMID 17974005